Path2Models BMID000000141454: Arachidonic acid metabolism
Organism: Kitasatospora setae (strain ATCC 33774 / DSM 43861 / JCM 3304 / KCC A-0304 / NBRC 14216 / KM-6054)
3 reactions and 2 genes.
The model assigns no subsystems; reactions are grouped by the KEGG pathway of their KEGG reaction, so a group may be only a fragment of its pathway. Arrows are two-way because the pipeline did not curate directions.

reaction | equation | compartment | EC | gene rule | PMID
Glutathione: 15-HPETE oxidoreductase | 15(S)-HPETE(1-) + 2 glutathione <=> glutathione disulfide(2-) + H2O + 15(S)-HETE(1-) | intracellular | 1.11.1.9 | KSE_10900 | -
Glutathione: 5-HPETE oxidoreductase | 2 glutathione + 5(S)-HPTE <=> glutathione disulfide(2-) + H2O + 5-hydroxy-6E,8Z,11Z,14Z-icosatetraenoate | intracellular | 1.11.1.9 | KSE_10900 | -
(5-Glutamyl)-peptide:amino-acid 5-glutamyltransferase | H(+) + an L-amino acid + leukotriene C4 <=> 5-L-glutamyl amino acid + leukotriene D4 | intracellular | 2.3.2.2 | KSE_63980 | -

Genes: KSE_10900, KSE_63980